Bacillus_subtilis_subsp._subtilis_str._168_SEED_model (yw595/SEED): Valine, leucine and isoleucine degradation
Organism: Bacillus subtilis subsp. subtilis str. 168
12 reactions and 12 genes.
The model file names no subsystems; reactions are grouped by the subsystem or pathway that their identifiers have in BiGG, VMH, KEGG or MetaCyc, so a group may be only a fragment of its pathway.

1. L-Isoleucine:2-oxoglutarate aminotransferase (rxn01575_2), EC 2.6.1.42
   2-Oxoglutarate + L-Isoleucine ⇌ L-Glutamate + 3MOP  (cytosol)
   Genes: (peg.3860) or (peg.240)

2. L-Leucine:2-oxoglutarate aminotransferase (rxn00806_2), EC 2.6.1.6
   2-Oxoglutarate + L-Leucine ⇌ L-Glutamate + 4MOP  (cytosol)
   Genes: (peg.240) or (peg.3860)

3. L-Valine:2-oxoglutarate aminotransferase (rxn00903_2), EC 2.6.1.6
   2-Oxoglutarate + L-Valine ⇌ L-Glutamate + 3-Methyl-2-oxobutanoate  (cytosol)
   Genes: (peg.3860) or (peg.240)

4. L-Valine:NAD+ oxidoreductase(deaminating) (rxn01045_2), EC 1.4.1.9
   H2O + NAD + L-Valine ⇌ NADH + NH3 + H+ + 3-Methyl-2-oxobutanoate  (cytosol)
   Genes: peg.2412

5. L-leucine:NAD+ oxidoreductase(deaminating) (rxn00804_2), EC 1.4.1.9
   H2O + NAD + L-Leucine ⇌ NADH + NH3 + H+ + 4MOP  (cytosol)
   Genes: peg.2412

6. (S)-Methylmalonate semialdehyde:NAD+ oxidoreductase (rxn02729_2), EC 1.2.1.3
   H2O + NAD + 3-Oxo-2-methylpropanoate ⇌ NADH + 2 H+ + Methylmalonate  (cytosol)
   Genes: (peg.1936) or (peg.3888) or (peg.3991)

7. Propanoyl-CoA:carbon-dioxide ligase (ADP-forming) (rxn01355_2), EC 6.4.1.3
   ATP + Propionyl-CoA + H2CO3 → ADP + Phosphate + H+ + D-methylmalonyl-CoA  (cytosol)
   Genes: (peg.1824) or (peg.2396)

8. Propanoyl-CoA:acetyl-CoA C-acyltransferase (rxn00676_2), EC 2.3.1.16
   Acetyl-CoA + Propionyl-CoA ⇌ CoA + 2-Methylacetoacetyl-CoA  (cytosol)
   Genes: peg.3288

9. (2S,3S)-3-hydroxy-2-methylbutanoyl-CoA:NAD+ oxidoreductase (rxn02933_2), EC 1.1.1.35
   NAD + 2-methyl-3-hydroxy-butyryl-CoA ⇌ NADH + H+ + 2-Methylacetoacetyl-CoA  (cytosol)
   Genes: peg.3289

10. (S)-3-Hydroxyisobutyryl-CoA hydro-lyase (rxn02949_2), EC 4.2.1.17
   H2O + Methacrylyl-CoA ⇌ (S)-3-Hydroxyisobutyryl-CoA  (cytosol)
   Genes: (peg.2857) or (peg.1825)

11. (S)-3-Hydroxyisobutyryl-CoA hydrolase (rxn03433_2), EC 3.1.2.4
   H2O + (S)-3-Hydroxyisobutyryl-CoA → CoA + H+ + 3-Hydroxyisobutyrate  (cytosol)
   Genes: unknown gene

12. (2S,3S)-3-Hydroxy-2-methylbutanoyl-CoA hydro-liase (rxn02934_2), EC 4.2.1.17
   2-methyl-3-hydroxy-butyryl-CoA ⇌ H2O + Tiglyl-CoA  (cytosol)
   Genes: (peg.1825) or (peg.2857)